One subsystem of AGORA2 Streptococcus agalactiae CCUG 49072, a genome-scale metabolic model of Streptococcus agalactiae CCUG 49072, version 2.01: 19 reactions and 12 genes.

1. beta-fructofuranosidase, EC 3.2.1.26
   H2O + Sucrose 6-phosphate => D-Fructose + D-Glucose 6-phosphate  (cytosol)
   MetaNetX MNXR82862

2. glycogen synthase (ADPGlc), EC 2.4.1.21
   ADP alpha-D-glucoside(2-) => ADP + Glycogen + H+  (cytosol)
   Genes: SAG0077_RS112475
   MetaNetX MNXR80378

3. glycogen phosphorylase
   Glycogen + phosphate => D-Glucose 1-phosphate  (cytosol)
   Genes: glgP or SAG0077_RS118315
   MetaNetX MNXR93939

4. 3 phospho D glyceroyl phosphate alpha D glucose 1 phosphate 6 phosphotransferase
   3-Phospho-D-glyceroyl phosphate + D-Glucose 1-phosphate => 3-Phospho-D-glycerate + Alpha-D-Glucose 1,6-bisphosphate  (cytosol)
   Genes: SAG0077_RS112205

5. D Glucose 1 phosphate D glucose 1 phosphate 6 phosphotransferase irreversible
   2 D-Glucose 1-phosphate + H+ => Alpha-D-Glucose 1,6-bisphosphate + D-glucose  (cytosol)
   Genes: WP_001062634.1

6. Sucrose:sucrose 1F-beta-D-fructosyltransferase
   2 Sucrose <=> 1F-beta-D-Fructosylsucrose + D-glucose  (cytosol)
   Genes: QOR44_RS01680 or SAG0077_RS116310

7. Maltodextrin phosphorylase (maltopentaose), EC 2.4.1.1
   maltopentaose + phosphate <=> D-Glucose 1-phosphate + Maltotetraose  (cytosol)
   Genes: SAG0077_RS118315 or glgP
   MetaNetX MNXR83380

8. Maltodextrin phosphorylase (maltohexaose), EC 2.4.1.1
   Maltohexaose + phosphate <=> D-Glucose 1-phosphate + maltopentaose  (cytosol)
   Genes: glgP or SAG0077_RS118315
   MetaNetX MNXR39735

9. Maltodextrin phosphorylase (maltoheptaose), EC 2.4.1.1
   maltoheptaose + phosphate <=> D-Glucose 1-phosphate + Maltohexaose  (cytosol)
   Genes: glgP or SAG0077_RS118315
   MetaNetX MNXR39736

10. Amylomaltase (maltohexaose), EC 2.4.1.25
   Maltose + Maltohexaose => D-glucose + maltoheptaose  (cytosol)
   Genes: SAG0077_RS118310
   MetaNetX MNXR94166

11. Amylomaltase (maltopentaose), EC 2.4.1.25
   Maltose + maltopentaose => D-glucose + Maltohexaose  (cytosol)
   Genes: SAG0077_RS118310
   MetaNetX MNXR94165

12. Amylomaltase (maltotetraose), EC 2.4.1.25
   Maltose + Maltotetraose => D-glucose + maltopentaose  (cytosol)
   Genes: SAG0077_RS118310
   MetaNetX MNXR94164

13. maltose-6-phosphate hydrolase, EC 3.2.1.122
   H2O + Maltose 6-phosphate => D-Glucose 6-phosphate + D-glucose  (cytosol)
   MetaNetX MNXR93691

14. Maltodextrin Glucosidase (Maltotriose), EC 3.2.1.20
   H2O + maltotriose => D-glucose + Maltose  (cytosol)
   MetaNetX MNXR101619

15. Amylomaltase (maltotriose), EC 2.4.1.25
   Maltose + maltotriose => D-glucose + Maltotetraose  (cytosol)
   Genes: SAG0077_RS118310
   MetaNetX MNXR94163

16. maltose O-acetyltransferase, EC 2.3.1.79
   Acetyl-CoA + Maltose <=> Acetyl-maltose + CoA  (cytosol)
   Genes: SAG0077_RS114055
   MetaNetX MNXR3392

17. pullulane hydrolysis by alpha-1,6 pullulanase and alpha-amylase, EC 3.2.1.41
   399 H2O + pullulan (n=1200 repeat units, alpha-1,4 and alph-1,6 bounds) => 400 maltotriose  (extracellular space)

18. trehalose-6-phosphate hydrolase, EC 3.2.1.93
   H2O + alpha,alpha-Trehalose 6-phosphate => D-Glucose 6-phosphate + D-glucose  (cytosol)
   Genes: SAG0077_RS119315
   MetaNetX MNXR93690

19. Alpha, Alpha-Trehalase, EC 3.2.1.28
   H2O + Trehalose => 2 D-glucose  (cytosol)
   Genes: SAG0077_RS113240 or WP_000966723.1
   KEGG R06103; MetaNetX MNXR95163

Subsystem: Starch and sucrose metabolism